Amino sugar and nucleotide sugar metabolism - Haemophilus influenzae R2866 (nontypeable)
KEGG pathway hiz00520
Organism: Haemophilus influenzae R2866 (nontypeable) (Prokaryotes > Bacteria > other Gammaproteobacteria > Haemophilus)
Projected from a reference pathway through KEGG orthologs, so not all of it need apply to this organism.
Class: Metabolism > Glycan biosynthesis and metabolism

## UDP-MurNAc biosynthesis, Fru-6P => UDP-MurNAc (module M00995, complete in this genome)
1) D-Fructose 6-phosphate => D-Glucosamine 6-phosphate. L-Glutamine + D-Fructose 6-phosphate <=> L-Glutamate + D-Glucosamine 6-phosphate (R00768, EC 2.6.1.16). Catalysed by glutamine---fructose-6-phosphate transaminase (isomerizing): glmS (R2866_0146).
2) D-Glucosamine 6-phosphate <=> alpha-D-Glucosamine 1-phosphate. alpha-D-Glucosamine 1-phosphate <=> D-Glucosamine 6-phosphate (R02060, EC 5.4.2.10). Catalysed by phosphoglucosamine mutase: glmM (R2866_0926).
3) alpha-D-Glucosamine 1-phosphate => N-Acetyl-alpha-D-glucosamine 1-phosphate. Acetyl-CoA + alpha-D-Glucosamine 1-phosphate <=> CoA + N-Acetyl-alpha-D-glucosamine 1-phosphate (R05332, EC 2.3.1.157). Catalysed by bifunctional UDP-N-acetylglucosamine pyrophosphorylase / glucosamine-1-phosphate N-acetyltransferase: glmU (R2866_1841).
4) N-Acetyl-alpha-D-glucosamine 1-phosphate => UDP-N-acetyl-alpha-D-glucosamine. UTP + N-Acetyl-alpha-D-glucosamine 1-phosphate <=> Diphosphate + UDP-N-acetyl-alpha-D-glucosamine (R00416, EC 2.7.7.23). Catalysed by bifunctional UDP-N-acetylglucosamine pyrophosphorylase / glucosamine-1-phosphate N-acetyltransferase: glmU.
5) UDP-N-acetyl-alpha-D-glucosamine => UDP-N-acetyl-3-(1-carboxyvinyl)-D-glucosamine. Phosphoenolpyruvate + UDP-N-acetyl-alpha-D-glucosamine <=> UDP-N-acetyl-3-(1-carboxyvinyl)-D-glucosamine + Orthophosphate (R00660, EC 2.5.1.7). Catalysed by UDP-N-acetylglucosamine 1-carboxyvinyltransferase: murA (R2866_1319).
6) UDP-N-acetyl-3-(1-carboxyvinyl)-D-glucosamine => UDP-N-acetylmuramate. UDP-N-acetylmuramate + NAD+ <=> UDP-N-acetyl-3-(1-carboxyvinyl)-D-glucosamine + NADH + H+ (R03191, EC 1.3.1.98). Catalysed by UDP-N-acetylmuramate dehydrogenase: murB (R2866_0316). Alternatively: UDP-N-acetylmuramate + NADP+ <=> UDP-N-acetyl-3-(1-carboxyvinyl)-D-glucosamine + NADPH + H+ (R03192, EC 1.3.1.98). Catalysed by UDP-N-acetylmuramate dehydrogenase: murB.

## UDP-Gal biosynthesis, Gal => UDP-Gal (module M00554, complete in this genome)
1) alpha-D-Galactose => alpha-D-Galactose 1-phosphate. ATP + alpha-D-Galactose <=> ADP + alpha-D-Galactose 1-phosphate (R01092, EC 2.7.1.6). Catalysed by galactokinase: galK (R2866_1574).
2) alpha-D-Galactose 1-phosphate <=> UDP-alpha-D-galactose. UDP-glucose + alpha-D-Galactose 1-phosphate <=> D-Glucose 1-phosphate + UDP-alpha-D-galactose (R00955, EC 2.7.7.12). Catalysed by UDPglucose--hexose-1-phosphate uridylyltransferase: galT (R2866_1573).

## Further reactions
D-Glucose 1-phosphate <=> UDP-glucose. UTP + D-Glucose 1-phosphate <=> Diphosphate + UDP-glucose (R00289, EC 2.7.7.9). Catalysed by UTP--glucose-1-phosphate uridylyltransferase: galU (R2866_1581).
N-Acetyl-D-glucosamine => N-Acetyl-D-glucosamine 6-phosphate. ATP + N-Acetyl-D-glucosamine <=> ADP + N-Acetyl-D-glucosamine 6-phosphate (R01201, EC 2.7.1.59). Catalysed by N-acetylglucosamine kinase: nagK (R2866_0407).
D-Mannose 6-phosphate <=> D-Mannose 1-phosphate (R01818, EC 5.4.2.8). Catalysed by phosphomannomutase: pgmB (R2866_1653).
UDP-glucose <=> UDP-alpha-D-galactose (R00291, EC 5.1.3.2). Catalysed by UDP-glucose 4-epimerase: galE (R2866_0222).
D-Glucosamine 6-phosphate => D-Fructose 6-phosphate. D-Glucosamine 6-phosphate + H2O <=> D-Fructose 6-phosphate + Ammonia (R00765, EC 3.5.99.6). Catalysed by glucosamine-6-phosphate deaminase: nagB (R2866_0446).
N-Acetyl-D-mannosamine => N-Acetyl-D-mannosamine 6-phosphate. ATP + N-Acetyl-D-mannosamine <=> ADP + N-Acetyl-D-mannosamine 6-phosphate (R02705, EC 2.7.1.60). Catalysed by N-acylmannosamine kinase: nanK (R2866_0443).
N-Acetyl-D-mannosamine 6-phosphate <=> N-Acetyl-D-glucosamine 6-phosphate. N-Acetyl-D-glucosamine 6-phosphate <=> N-Acetyl-D-mannosamine 6-phosphate (R02087, EC 5.1.3.9). Catalysed by N-acylglucosamine-6-phosphate 2-epimerase: nanE (R2866_0442).
N-Acetyl-D-glucosamine 6-phosphate => D-Glucosamine 6-phosphate. N-Acetyl-D-glucosamine 6-phosphate + H2O <=> D-Glucosamine 6-phosphate + Acetate (R02059, EC 3.5.1.25). Catalysed by N-acetylglucosamine-6-phosphate deacetylase: nagA (R2866_0447).
N-Acetyl-D-glucosamine => N-Acetyl-D-glucosamine 6-phosphate. Protein N(pi)-phospho-L-histidine + N-Acetyl-D-glucosamine <=> Protein histidine + N-Acetyl-D-glucosamine 6-phosphate (R05199, EC 2.7.1.193). Catalysed by sugar PTS system EIIA component: crr (R2866_0744).
Chitobiose => N-Acetyl-D-glucosamine. Chitobiose + H2O <=> 2 N-Acetyl-D-glucosamine (R00022, EC 3.2.1.52). Catalysed by beta-N-acetylhexosaminidase: nagZ (R2866_1422).
N-Acetylmuramate => N-Acetylmuramic acid 6-phosphate. N-Acetylmuramate + Protein N(pi)-phospho-L-histidine <=> N-Acetylmuramic acid 6-phosphate + Protein histidine (R08559, EC 2.7.1.192). Catalysed by sugar PTS system EIIA component: crr.
alpha-D-Glucose 6-phosphate <=> beta-D-Fructose 6-phosphate (R02740, EC 5.3.1.9). Catalysed by glucose-6-phosphate isomerase: pgi (R2866_1111).
alpha-D-Glucose 6-phosphate <=> D-Fructose 6-phosphate (R13199, EC 5.3.1.9). Catalysed by glucose-6-phosphate isomerase: pgi.
D-Glucose 1-phosphate <=> ADP-glucose. ATP + D-Glucose 1-phosphate <=> Diphosphate + ADP-glucose (R00948, EC 2.7.7.27). Catalysed by glucose-1-phosphate adenylyltransferase: glgC (R2866_1043).
D-Glucose => alpha-D-Glucose 6-phosphate. Protein N(pi)-phospho-L-histidine + D-Glucose <=> Protein histidine + alpha-D-Glucose 6-phosphate (R02738, EC 2.7.1.199). Catalysed by sugar PTS system EIIA component: crr.

## Modules complete in this genome
UDP-Gal biosynthesis, Gal => UDP-Gal (M00554)
UDP-GlcNAc biosynthesis, prokaryotes, Fru-6P => UDP-GlcNAc (M00909)
UDP-MurNAc biosynthesis, Fru-6P => UDP-MurNAc (M00995)
